Fructose and mannose metabolism in Methanococcus maripaludis X1
Subsystem of Path2Models BMID000000141136, a genome-scale metabolic model of Methanococcus maripaludis X1. It holds 12 reactions and 16 genes.
The model assigns no subsystems; reactions are grouped by the KEGG pathway of their KEGG reaction, so a group may be only a fragment of its pathway. Arrows are two-way because the pipeline did not curate directions.

1. D-fructose-1,6-bisphosphate D-glyceraldehyde-3-phosphate-lyase (glycerone-phosphate-forming) (MNXR2184_i), EC 4.1.2.13
   D-fructofuranose 1,6-bisphosphate(4-) <=> D-glyceraldehyde 3-phosphate + glycerone phosphate  (intracellular)
   Genes: GYY_RS01550 [GYY_01500] or fbp [GYY_01630] or GYY_RS02870 [GYY_02835] or MetaCyc_GH1C_311_MONOMER or MetaCyc_GH1C_578_MONOMER

2. D-glyceraldehyde-3-phosphate aldose-ketose-isomerase (MNXR5115_i), EC 5.3.1.1
   glycerone phosphate <=> D-glyceraldehyde 3-phosphate  (intracellular)
   Genes: tpiA [GYY_02830] or MetaCyc_GH1C_577_MONOMER

3. D-Fructose 1-phosphate D-glyceraldehyde-3-phosphate-lyase (MNXR2185_i), EC 4.1.2.13
   D-glyceraldehyde + glycerone phosphate <=> D-fructofuranose 1-phosphate(2-)  (intracellular)
   Genes: GYY_RS01550 [GYY_01500] or fbp [GYY_01630] or GYY_RS02870 [GYY_02835] or MetaCyc_GH1C_311_MONOMER or MetaCyc_GH1C_578_MONOMER

4. L-Fuculose-1-phosphate lactaldehyde-lyase (MNXR2194_i), EC 4.1.2.17
   (S)-lactaldehyde + glycerone phosphate <=> L-fuculose 1-phosphate(2-)  (intracellular)
   Genes: fucA [GYY_06760]

5. D-Fructose-1,6-bisphosphate 1-phosphohydrolase (MNXR39683_i), EC 3.1.3.11
   H2O + D-fructofuranose 1,6-bisphosphate(4-) <=> beta-D-fructofuranose 6-phosphate(2-) + phosphate  (intracellular)
   Genes: fbp [GYY_01630] or pfkC [GYY_07315] or MetaCyc_GH1C_337_MONOMER

6. D-mannose-6-phosphate aldose-ketose-isomerase (MNXR35641_i), EC 5.3.1.8
   beta-D-fructofuranose 6-phosphate(2-) <=> D-mannopyranose 6-phosphate(2-)  (intracellular)
   Genes: GYY_RS06085 [GYY_06230] or MetaCyc_GH1C_1244_MONOMER

7. D-mannose 6-phosphate 1,6-phosphomutase (MNXR4351_i), EC 5.4.2.8
   alpha-D-mannose 1-phosphate(2-) <=> D-mannopyranose 6-phosphate(2-)  (intracellular)
   Genes: GYY_RS07545 [GYY_07690] or MetaCyc_GH1C_1531_MONOMER

8. ATP:D-fructose-6-phosphate 1-phosphotransferase (MNXR39694_i), EC 2.7.1.11
   H(+) + D-fructofuranose 1,6-bisphosphate(4-) + ADP <=> ATP + beta-D-fructofuranose 6-phosphate(2-)  (intracellular)
   Genes: fbp [GYY_01630] or pfkC [GYY_07315]

9. diphosphate:D-fructose-6-phosphate 1-phosphotransferase (MNXR39690_i), EC 2.7.1.90
   H(+) + D-fructofuranose 1,6-bisphosphate(4-) + phosphate <=> diphosphate(3-) + beta-D-fructofuranose 6-phosphate(2-)  (intracellular)
   Genes: fbp [GYY_01630] or pfkC [GYY_07315]

10. GTP:alpha-D-mannose-1-phosphate guanylyltransferase (MNXR3412_i), EC 2.7.7.13
   H(+) + GTP + alpha-D-mannose 1-phosphate(2-) <=> diphosphate(3-) + GDP-alpha-D-mannose  (intracellular)
   Genes: GYY_RS06085 [GYY_06230] or MetaCyc_GH1C_1244_MONOMER

11. GDP-mannose 4,6-hydro-lyase (GDP-4-dehydro-6-deoxy-D-mannose-forming) (MNXR2783_i), EC 4.2.1.47
   H2O + GDP-4-dehydro-6-deoxy-alpha-D-mannose(2-) <=> GDP-alpha-D-mannose  (intracellular)
   Genes: gmd [GYY_01905] or MetaCyc_GH1C_395_MONOMER

12. GDP:D-mannose-1-phosphate guanylyltransferase (MNXR55693_i), EC 2.7.7.22
   H(+) + GDP-alpha-D-mannose + phosphate <=> H(+) + GDP(2-) + alpha-D-mannose 1-phosphate(2-)  (intracellular)
   Genes: GYY_RS06085 [GYY_06230] or MetaCyc_GH1C_1244_MONOMER